SRR9205925.asm1 (Gibbons-Lab/2021_microbiome_course_data): Heavy Metal Tolerance
Organism: an organism or community that the file does not name
4 reactions and 4 genes.
The model file names no subsystems; reactions are grouped by the subsystem or pathway that their identifiers have in BiGG, VMH, KEGG or MetaCyc, so a group may be only a fragment of its pathway.

1. Cadmium  Cd2  transport out via proton antiport  cytosolexternal
   Cadmium [cytosol] + H+ [periplasm] => Cadmium [extracellular space] + H+ [cytosol]
   Genes: k141_106_128 and k141_134_13 and k141_87_16

2. Cadmium  Cd2  transport out via proton antiport  periplasmexternal
   Cadmium [periplasm] + H+ [periplasm] => Cadmium [extracellular space] + H+ [cytosol]
   Genes: k141_106_128 and k141_134_13 and k141_87_16

3. Zinc  Zn2  transport out via proton antiport  cytosolexternal
   H+ [periplasm] + Zinc [cytosol] => H+ [cytosol] + Zinc [extracellular space]
   Genes: (k141_106_128 and k141_106_129 and k141_87_16) or (k141_106_128 and k141_134_13 and k141_87_16)

4. Zinc  Zn2  transport out via proton antiport  periplasmexternal
   H+ [periplasm] + Zinc [periplasm] => H+ [cytosol] + Zinc [extracellular space]
   Genes: (k141_106_128 and k141_106_129 and k141_87_16) or (k141_106_128 and k141_134_13 and k141_87_16)